Phenylalanine metabolism in Staphylococcus aureus B40950
Subsystem of AGORA2 Staphylococcus aureus B40950, a genome-scale metabolic model of Staphylococcus aureus B40950, version 2.01. It holds 11 reactions and 12 genes.

reaction | equation | compartment | EC | gene rule | PMID
DDPA: 3-deoxy-D-arabino-heptulosonate 7-phosphate synthetase | D-Erythrose 4-phosphate + Water + Phosphoenolpyruvate -> 2-Dehydro-3-deoxy-D-arabino-heptonate 7-phosphate + hydrogenphosphate | cytosol | 4.1.2.15 | U1I_RS12090 and unknown genes | -
DHQS: 3-dehydroquinate synthase | 2-Dehydro-3-deoxy-D-arabino-heptonate 7-phosphate -> 3-Dehydroquinate + hydrogenphosphate | cytosol | 4.2.3.4 | U1I_RS10780 | -
DHQTi: 3-dehydroquinate dehydratase, irreversible | 3-Dehydroquinate -> 3-Dehydroshikimate + Water | cytosol | 4.2.1.10 | U1I_RS07635 | -
SHK3Dr: shikimate dehydrogenase | 3-Dehydroshikimate + proton + Nicotinamide adenine dinucleotide phosphate - reduced <-> Nicotinamide adenine dinucleotide phosphate + Shikimate | cytosol | 1.1.1.25 | U1I_RS11410 | -
SHKK: shikimate kinase | ATP + Shikimate -> ADP + proton + Shikimate 5-phosphate | cytosol | 2.7.1.71 | 1157038.3.1429_1.peg | -
PSCVT: 3-phosphoshikimate 1-carboxyvinyltransferase | Phosphoenolpyruvate + Shikimate 5-phosphate <-> 5-O-(1-Carboxyvinyl)-3-phosphoshikimate + hydrogenphosphate | cytosol | 2.5.1.19 | 1157038.3.1352_6.peg | -
CHORS: chorismate synthase | 5-O-(1-Carboxyvinyl)-3-phosphoshikimate -> chorismate + hydrogenphosphate | cytosol | 4.2.3.5 | 1157038.3.1354.peg | -
CHORM: chorismate mutase | chorismate -> Prephenate | cytosol | 5.4.99.5 | 1157038.3.1626_10.peg | -
LARGNAT: L-arogenate:2-oxoglutarate aminotransferase | L-Arogenate + Oxaloacetate <-> L-aspartate + Prephenate | cytosol | 2.6.1.57 | 1157038.3.1847_21.peg or 1157038.3.637_17.peg | -
PPNDH: prephenate dehydratase | proton + Prephenate -> Carbon dioxide + Water + keto-phenylpyruvate | cytosol | 4.2.1.51 | 1157038.3.1824_13.peg or 1157038.3.1826_13.peg | -
PHETA1: Phenylalanine Transaminase | 2-Oxoglutarate + L-phenylalanine <-> L-glutamate + keto-phenylpyruvate | cytosol | 2.6.1.1, 2.6.1.42, 2.6.1.5, 2.6.1.57, 2.6.1.58, 2.6.1.9 | 1157038.3.1847_21.peg or 1157038.3.637_17.peg | -